bin_41 (hariszaf/microbetag): Transport, Outer Membrane
Organism: an organism or community that the file does not name
37 reactions.
The model file names no subsystems; reactions are grouped by the subsystem or pathway that their identifiers have in BiGG, VMH, KEGG or MetaCyc, so a group may be only a fragment of its pathway.

1. Co transport via diffusion (extracellular to periplasm) (COt_1)
   Carbon monoxide [extracellular space] <=> Carbon monoxide [periplasm]
   Genes: none (spontaneous)

2. Ferric-dicitrate transport via ton system (extracellular) (FE3DCITtonex)
   Fe(III)dicitrate [extracellular space] + H+ [periplasm] => Fe(III)dicitrate [periplasm] + H+ [cytosol]

3. Fe-enterobactin transport via ton system (extracellular) (FEENTERtonex)
   Fe-enterobactin [extracellular space] + H+ [periplasm] => Fe-enterobactin [periplasm] + H+ [cytosol]

4. Heme ton dependend transport system  extracellular to periplasm (PHEMEtonex)
   H+ [periplasm] + Protoheme [extracellular space] => H+ [cytosol] + Protoheme [periplasm]

5. Salmochelin S4 Fe III transport via ton system extracellular (SALCHS4FEtonex)
   H+ [periplasm] + Salmochelin-S4-Fe-III [extracellular space] => H+ [cytosol] + Salmochelin-S4-Fe-III [periplasm]

Boundary reactions, extracellular space, both ways: 2,5-diketo-D-gluconate; 3-Methylbutanoic acid; 4 Hydroxypentanoate; 4 Oxopentanoate; L alaninylhistidine; L alaninylleucine; L alaninylthreonine; L alaninyltryptophan; Arsenate; Beta alanylL alanine; Beta alanyl beta alanine; Beta alanylL glycine; Beta alanylL leucine; Beta Alaninamide; L-Carnosine; L glycinylglutamine; L glycinylglutamate; Glycylglycine; L Glycinylmethionine; Glycylphenylalanine; L glycinylserine; L histidinylglycine; L histidinylhistidine; Leucylleucine; N-Carbamoylputrescine; Phenylethyl alcohol; P-methyltoluene.

Boundary reactions, periplasm, both ways: Indole 3 acetate.

Boundary reactions, extracellular space, leaves the system: Maltohexaose; Maltose; Nonanoate; 2 4 6 Trinitrotoluene.